filtered-Reactions.tbl (DriesClose/Validation-PaRMMoSaHN): L-methionine degradation II
Organism: an organism or community that the file does not name
4 reactions and 3 genes.

reaction | equation | compartment | EC | gene rule | PMID
L-methionine methanethiol-lyase (deaminating;2-oxobutanoate-forming) | H2O + L-Methionine => NH3 + MTTL + 2-Oxobutyrate | cytosol | 4.4.1.11 | MAHDIM_00730 or MAHDIM_04655 or MAHDIM_11165 | -
Selenomethionine methanethiol-lyase (deaminating) | H2O + Selenomethionine <=> NH3 + 2-Oxobutyrate + Methaneselenol | cytosol | 4.4.1.1, 4.2.1.15 | MAHDIM_00730 or MAHDIM_04655 or MAHDIM_11165 | -
L-methionine methanethiol-lyase | L-Methionine <=> MTTL + 2-Aminobut-2-enoate | cytosol | 4.4.1.11 | MAHDIM_00730 or MAHDIM_04655 or MAHDIM_11165 | -
2-Aminobut-2-enoate aminohydrolase (spontaneous) | H2O + 2-Aminobut-2-enoate => NH3 + 2-Oxobutyrate | cytosol | 4.4.1.1, 4.2.1.15 | MAHDIM_00730 or MAHDIM_04655 or MAHDIM_11165 | -

Genes: MAHDIM_00730, MAHDIM_04655, MAHDIM_11165